# Nucleotide metabolism - Pampinifervens diazotrophicum
KEGG pathway pdiz01232
Organism: Pampinifervens diazotrophicum (Prokaryotes > Bacteria > Aquificota > Pampinifervens)
The steps and any description are KEGG's general ones. This genome's genes are matched to them by orthology.
Only part of this genome's gene assignments is listed here.
Class: Pathway map

[Pyrimidine deoxyribonucleotide biosynthesis, UDP => dTTP (module M00938, complete in this genome)]
1. UDP <=> dUDP. Reaction R02018.
2. dUDP <=> dUTP. ATP + dUDP <=> ADP + dUTP (R02331, EC 2.7.4.6). Catalysed by nucleoside-diphosphate kinase: ndk (IAE16_03855).
3. dUTP => dUMP. dUTP + H2O <=> dUMP + Diphosphate (R02100, EC 3.6.1.23). Catalysed by dUTP diphosphatase: dut (IAE16_02815).
4. dUMP => dTMP. 5,10-Methylenetetrahydrofolate + dUMP + NADPH + H+ <=> Tetrahydrofolate + dTMP + NADP+ (R06613, EC 2.1.1.148). Catalysed by thymidylate synthase (FAD): thyX (IAE16_01015).
5. dTMP => dTDP. ATP + dTMP <=> ADP + dTDP (R02094, EC 2.7.4.9). Catalysed by dTMP kinase: tmk (IAE16_01365).
6. dTDP <=> dTTP. ATP + dTDP <=> ADP + dTTP (R02093, EC 2.7.4.6). Catalysed by nucleoside-diphosphate kinase: ndk.

[Adenine ribonucleotide biosynthesis, IMP => ADP,ATP (module M00049, complete in this genome)]
1. IMP => N6-(1,2-Dicarboxyethyl)-AMP. GTP + IMP + L-Aspartate <=> GDP + Orthophosphate + N6-(1,2-Dicarboxyethyl)-AMP (R01135, EC 6.3.4.4). Catalysed by adenylosuccinate synthase: IAE16_04615.
2. N6-(1,2-Dicarboxyethyl)-AMP => AMP. N6-(1,2-Dicarboxyethyl)-AMP <=> Fumarate + AMP (R01083, EC 4.3.2.2). Catalysed by adenylosuccinate lyase: purB (IAE16_06445).
3. AMP <=> ADP. ATP + AMP <=> 2 ADP (R00127, EC 2.7.4.3). Catalysed by adenylate kinase: IAE16_01700.
4. ADP <=> ATP. ATP + NDP <=> ADP + Nucleoside triphosphate (R00331, EC 2.7.4.6). Catalysed by nucleoside-diphosphate kinase: ndk.

[Guanine ribonucleotide biosynthesis, IMP => GDP,GTP (module M00050, partly present)]
1. IMP => Xanthosine 5'-phosphate. Reaction R01130.
2. Xanthosine 5'-phosphate => GMP. ATP + Xanthosine 5'-phosphate + Ammonia <=> AMP + Diphosphate + GMP (R01230, EC 6.3.5.2). Catalysed by GMP synthase (glutamine-hydrolysing): guaA (IAE16_04515). Alternatively: ATP + Xanthosine 5'-phosphate + L-Glutamine + H2O <=> AMP + Diphosphate + GMP + L-Glutamate (R01231, EC 6.3.5.2). Catalysed by GMP synthase (glutamine-hydrolysing): guaA.
3. GMP <=> GDP. ATP + GMP <=> ADP + GDP (R00332, EC 2.7.4.8). Catalysed by guanylate kinase: gmk (IAE16_04815).
4. GDP <=> GTP. ATP + GDP <=> ADP + GTP (R00330, EC 2.7.4.6). Catalysed by nucleoside-diphosphate kinase: ndk.

[Deoxyribonucleotide biosynthesis, ADP/GDP/CDP/UDP => dATP/dGTP/dCTP/dUTP (module M00053, partly present)]
1. ADP => dADP. Reaction R02017.
2. dADP <=> dATP. ATP + dADP <=> ADP + dATP (R01137, EC 2.7.4.6). Catalysed by nucleoside-diphosphate kinase: ndk.
3. New starting compound: GDP => dGDP. Reaction R02019.
4. dGDP <=> dGTP. ATP + dGDP <=> ADP + dGTP (R01857, EC 2.7.4.6). Catalysed by nucleoside-diphosphate kinase: ndk.
5. New starting compound: CDP => dCDP. Reaction R02024.
6. dCDP <=> dCTP. ATP + dCDP <=> ADP + dCTP (R02326, EC 2.7.4.6). Catalysed by nucleoside-diphosphate kinase: ndk.
7. New starting compound: UDP <=> dUDP. Reaction R02018.
8. dUDP <=> dUTP. Reaction R02331 (ndk), as in step 2 of module M00938.

[Pyrimidine ribonucleotide biosynthesis, UMP => UDP/UTP,CDP/CTP (module M00052, partly present)]
1. UMP <=> UDP. ATP + UMP <=> ADP + UDP (R00158, EC 2.7.4.22). Catalysed by uridylate kinase: pyrH (IAE16_03645).
2. UDP <=> UTP. ATP + UDP <=> ADP + UTP (R00156, EC 2.7.4.6). Catalysed by nucleoside-diphosphate kinase: ndk.
3. UTP => CTP. Reaction R00571 or R00573.
4. CTP <=> CDP. ATP + CDP <=> ADP + CTP (R00570, EC 2.7.4.6). Catalysed by nucleoside-diphosphate kinase: ndk.

[Further reactions]
  IMP => Inosine. IMP + H2O <=> Inosine + Orthophosphate (R01126, EC 3.1.3.5). Catalysed by 5'/3'-nucleotidase: surE (IAE16_07555).
  AMP => Adenosine. AMP + H2O <=> Adenosine + Orthophosphate (R00183, EC 3.1.3.5). Catalysed by 5'/3'-nucleotidase: surE.
  GMP => Guanosine. GMP + H2O <=> Guanosine + Orthophosphate (R01227, EC 3.1.3.5). Catalysed by 5'/3'-nucleotidase: surE.
  Hypoxanthine => IMP. IMP + Diphosphate <=> Hypoxanthine + 5-Phospho-alpha-D-ribose 1-diphosphate (R01132, EC 2.4.2.8). Catalysed by hypoxanthine phosphoribosyltransferase: hpt (IAE16_09490).
  dGMP => Deoxyguanosine. dGMP + H2O <=> Deoxyguanosine + Orthophosphate (R01968, EC 3.1.3.5). Catalysed by 5'/3'-nucleotidase: surE.
  Guanine => GMP. GMP + Diphosphate <=> Guanine + 5-Phospho-alpha-D-ribose 1-diphosphate (R01229, EC 2.4.2.8). Catalysed by hypoxanthine phosphoribosyltransferase: hpt.
  dGMP <=> dGDP. ATP + dGMP <=> ADP + dGDP (R02090, EC 2.7.4.8). Catalysed by guanylate kinase: gmk.
  Uracil => UMP. UMP + Diphosphate <=> Uracil + 5-Phospho-alpha-D-ribose 1-diphosphate (R00966, EC 2.4.2.9). Catalysed by uracil phosphoribosyltransferase: upp (IAE16_09400).
  UMP => Uridine. UMP + H2O <=> Uridine + Orthophosphate (R00963, EC 3.1.3.5). Catalysed by 5'/3'-nucleotidase: surE.
  CMP => Cytidine. CMP + H2O <=> Cytidine + Orthophosphate (R00511, EC 3.1.3.5). Catalysed by 5'/3'-nucleotidase: surE.
  CMP <=> CDP. ATP + CMP <=> ADP + CDP (R00512, EC 2.7.4.25). Catalysed by CMP/dCMP kinase: cmk (IAE16_05085).
  dUMP => dUDP. ATP + dUMP <=> ADP + dUDP (R02098, EC 2.7.4.9). Catalysed by dTMP kinase: tmk.
  dUMP => Deoxyuridine. dUMP + H2O <=> Deoxyuridine + Orthophosphate (R02102, EC 3.1.3.5). Catalysed by 5'/3'-nucleotidase: surE.
  dCMP => Deoxycytidine. dCMP + H2O <=> Deoxycytidine + Orthophosphate (R01664, EC 3.1.3.5). Catalysed by 5'/3'-nucleotidase: surE.
  dCMP <=> dCDP. ATP + dCMP <=> ADP + dCDP (R01665, EC 2.7.4.25). Catalysed by CMP/dCMP kinase: cmk.
  dCTP => dUTP. dCTP + H2O <=> dUTP + Ammonia (R02325, EC 3.5.4.13). Catalysed by dCTP deaminase: dcd (IAE16_06645).
  dTMP => Thymidine. dTMP + H2O <=> Thymidine + Orthophosphate (R01569, EC 3.1.3.5). Catalysed by 5'/3'-nucleotidase: surE.
  dTTP => dTMP. dTTP + H2O <=> dTMP + Diphosphate (R11323, EC 3.6.1.9). Catalysed by nucleoside triphosphate diphosphatase: mazG (IAE16_03235).
  Xanthine => Xanthosine 5'-phosphate. Xanthosine 5'-phosphate + Diphosphate <=> Xanthine + 5-Phospho-alpha-D-ribose 1-diphosphate (R02142, EC 2.4.2.8). Catalysed by hypoxanthine phosphoribosyltransferase: hpt.
  Xanthosine 5'-phosphate => Xanthosine. Xanthosine 5'-phosphate + H2O <=> Xanthosine + Orthophosphate (R02719, EC 3.1.3.5). Catalysed by 5'/3'-nucleotidase: surE.
  ATP => AMP. ATP + H2O <=> AMP + Diphosphate (R00087, EC 3.6.1.9). Catalysed by nucleoside triphosphate diphosphatase: mazG.
  GTP => GMP. GTP + H2O <=> GMP + Diphosphate (R00426, EC 3.6.1.9). Catalysed by nucleoside triphosphate diphosphatase: mazG.
  UTP => UMP. UTP + H2O <=> UMP + Diphosphate (R00662, EC 3.6.1.9). Catalysed by nucleoside triphosphate diphosphatase: mazG.
  CTP => CMP. CTP + H2O <=> CMP + Diphosphate (R00515, EC 3.6.1.9). Catalysed by nucleoside triphosphate diphosphatase: mazG.
  XTP => Xanthosine 5'-phosphate. XTP + H2O <=> Xanthosine 5'-phosphate + Diphosphate (R02720, EC 3.6.1.66). Catalysed by XTP/dITP diphosphohydrolase: rdgB (IAE16_03790).
  dIDP <=> dITP. ATP + dIDP <=> ADP + dITP (R03530, EC 2.7.4.6). Catalysed by nucleoside-diphosphate kinase: ndk.
  dITP => 2'-Deoxyinosine 5'-phosphate. dITP + H2O <=> 2'-Deoxyinosine 5'-phosphate + Diphosphate (R03531, EC 3.6.1.66). Catalysed by XTP/dITP diphosphohydrolase: rdgB.
  2'-Deoxyinosine 5'-phosphate => Deoxyinosine. 2'-Deoxyinosine 5'-phosphate + H2O <=> Deoxyinosine + Orthophosphate (R12958, EC 3.1.3.5). Catalysed by 5'/3'-nucleotidase: surE.
  IDP <=> ITP. ATP + IDP <=> ADP + ITP (R00722, EC 2.7.4.6). Catalysed by nucleoside-diphosphate kinase: ndk.
  dAMP <=> dADP. ATP + dAMP <=> ADP + dADP (R01547, EC 2.7.4.3). Catalysed by adenylate kinase: IAE16_01700.
  dAMP => Deoxyadenosine. dAMP + H2O <=> Deoxyadenosine + Orthophosphate (R02088, EC 3.1.3.5). Catalysed by 5'/3'-nucleotidase: surE.

[Modules complete in this genome]
  Adenine ribonucleotide biosynthesis, IMP => ADP,ATP (M00049)
  Pyrimidine deoxyribonucleotide biosynthesis, UDP => dTTP (M00938)
